Organism: Saccharomyces cerevisiae S288C
Source: YMDB

## Reactions of these enzymes among the pathway's metabolites
1. PA(15:0/15:1(9Z)) + Hydrogen Ion + Cytidine triphosphate => Pyrophosphate + CDP-DG(15:0/15:1(9Z)); enzyme: Phosphatidate cytidylyltransferase (CDS1), Phosphatidate cytidylyltransferase, mitochondrial (TAM41)
2. CDP-DG(15:0/15:1(9Z)) + Glycerol 3-phosphate => PGP(15:0/15:1(9Z)) + Hydrogen Ion + Cytidine monophosphate; enzyme: CDP-diacylglycerol--glycerol-3-phosphate 3-phosphatidyltransferase (PGS1)
3. PGP(15:0/15:1(9Z)) + Water => Phosphate + PG(15:0/15:1(9Z)); enzyme: Phosphatidylglycerophosphatase GEP4, mitochondrial (GEP4)
4. PG(15:0/15:1(9Z)) + CDP-DG(16:1(11Z)/20:1(13Z)) => Cytidine monophosphate + Hydrogen Ion + CL(15:0/15:1(9Z)/16:1(11Z)/20:1(13Z)); enzyme: Cardiolipin synthase (CRD1)
5. CL(15:0/15:1(9Z)/16:1(11Z)/20:1(13Z)) => 1-MLCL(0:0/16:0/16:0/16:0); enzyme: Cld1p (N1P9W4)
6. 2-MLCL(16:0/16:0/16:0/0:0) => CL(15:0/15:1(9Z)/16:1(11Z)/20:1(13Z)); enzyme: Taz1p (N1NWI7)

## Proteins
Probable 1-acyl-sn-glycerol-3-phosphate acyltransferase (SLC1, YDL052C, P33333); Glycerol-3-phosphate O-acyltransferase 1 (GPT1, YBL011W, P32784); Glycerol-3-phosphate O-acyltransferase 2 (GPT2, YKR067W, P36148); Lysophospholipid acyltransferase (ALE1, YOR175C, Q08548); CDP-diacylglycerol--glycerol-3-phosphate 3-phosphatidyltransferase (PGS1, YCL004W, P25578); Phosphatidate cytidylyltransferase (CDS1, YBR029C, P38221); Cardiolipin synthase (CRD1, YDL142C, Q07560); Lipase 5 (TGL5, YOR081C, Q12043); Lipase 4 (TGL4, YKR089C, P36165); Phosphatidylglycerophosphatase GEP4, mitochondrial (GEP4, YHR100C, P38812); Taz1p (N1NWI7); Cld1p (N1P9W4); Mitochondrial distribution and morphology protein 35 (MDM35, YKL053C-A, O60200); Mitochondrial distribution and morphology protein 10 (MDM10, YAL010C, P18409); Maintenance of mitochondrial morphology protein 1 (MMM1, YLL006W, P41800); Mitochondrial distribution and morphology protein 34 (MDM34, YGL219C, P53083); Phosphatidate cytidylyltransferase, mitochondrial (TAM41, YGR046W, P53230); Protein UPS1, mitochondrial (UPS1, YLR193C, Q05776); Lysophosphatidic acid:oleoyl-CoA acyltransferase 1 (LOA1, YPR139C, Q06508); Mitochondrial distribution and morphology protein 12 (MDM12, YOL009C, Q92328)

## Metabolites
Coenzyme A; Glycerol 3-phosphate; Pyrophosphate; LPA(16:0/0:0); Cytidine triphosphate; Palmityl-CoA; Dihydroxyacetone phosphate; Cytidine monophosphate; NADPH; NADP; hexadec-2-enoyl-CoA; palmitoyl-CoA; hydron; water; phosphate; PA(16:0/16:1(9Z)); CL(15:0/15:1(9Z)/16:1(11Z)/20:1(13Z)); 1-MLCL(0:0/16:0/16:0/16:0); 2-MLCL(16:0/16:0/16:0/0:0); CDP-DG(15:0/15:1(9Z)); CDP-DG(16:1(11Z)/20:1(13Z)); PA(15:0/15:1(9Z)); PGP(15:0/15:1(9Z)); PG(15:0/15:1(9Z)); Glycerone phosphate

Pathway: Cardiolipin Biosynthesis CL(15:0/15:1(9Z)/16:1(11Z)/20:1(13Z)) (PW011660)